One subsystem of EMBL GEMs Plesiomonas shigelloides NCTC10360, a genome-scale metabolic model of Plesiomonas shigelloides NCTC10360: 73 reactions and 55 genes.
The model file names no subsystems; reactions are grouped by the subsystem or pathway that their identifiers have in BiGG, VMH, KEGG or MetaCyc, so a group may be only a fragment of its pathway.

1. S-Propane-1,2-diol facilitated transport
   (S)-Propane-1,2-diol [extracellular space] <=> (S)-Propane-1,2-diol [cytosol]
   Genes: WP_064978281.1

2. Arabinose-5-phosphate isomerase, EC 5.3.1.13
   D-Ribulose 5-phosphate <=> D-Arabinose 5-phosphate  (cytosol)
   Genes: WP_047708690.1

3. Arbutin 6-phosphate glucohydrolase, EC 3.2.1.86
   Arbutin 6-phosphate + H2O => D-Glucose 6-phosphate + Hydroquinone  (cytosol)
   Genes: WP_064978303.1

4. Phosphoglucomutase, EC 5.4.2.5
   D-Glucose 1-phosphate <=> D-Glucose 6-phosphate  (cytosol)
   Genes: LPH35_RS08125 [WP_010862518_1] or pgm [WP_010864241_1] or WP_064978092.1

5. N-acetylmuramate 6-phosphate hydrolase, EC 4.2.1.126
   N-acetylmuramate 6-phosphate + H2O => N-Acetyl-D-glucosamine 6-phosphate + D-Lactate  (cytosol)
   Genes: WP_064977294.1

6. N-acetylglucosamine-6-phosphate deacetylase, EC 3.5.1.25
   N-Acetyl-D-glucosamine 6-phosphate + H2O => Acetate + D-Glucosamine 6-phosphate  (cytosol)
   Genes: WP_064978061.1

7. Glucosamine-6-phosphate deaminase, EC 3.5.99.6
   D-Glucosamine 6-phosphate + H2O => D-Fructose 6-phosphate + Ammonium  (cytosol)
   Genes: nagB [WP_010864252_1]

8. Alcohol dehydrogenase (butanol), EC 1.1.1, 1.1.1.-
   Nicotinamide adenine dinucleotide + Butanol <=> Butanal + H+ + Nicotinamide adenine dinucleotide - reduced  (cytosol)

9. Allantoate amidohydrolase, EC 3.5.3.9
   Allantoate + 2 H+ + 2 H2O => CO2 + 2 Ammonium + (-)-Ureidoglycolate  (cytosol)

10. L-fucose isomerase, EC 5.3.1.3
   D Arabinose <=> D-Ribulose  (cytosol)
   Genes: WP_064977349.1 or WP_064978096.1

11. Arginine deiminase, EC 3.5.3.6
   L-Arginine + H2O => L-Citrulline + Ammonium  (cytosol)
   Genes: WP_064977793.1

12. 6-phospho-beta-glucosidase
   H2O + 6pgg c => D-Glucose 6-phosphate + D-Glucose  (cytosol)
   Genes: WP_064978303.1

13. 3,5-cyclic-nucleotide phosphodiesterase
   H2O + Cyclic diguanosine monophosphate => H+ + 5-Phosphoguanylyl(3->5)guanosine  (cytosol)
   Genes: glrR [WP_010862402_1] or WP_064977630.1 or WP_064978178.1 or WP_064978311.1 or WP_082935432.1

14. Cytidine hydrolase, EC 3.2.2.8
   Cytidine + H2O => Cytosine + D-Ribose  (cytosol)
   Genes: WP_064977464.1

15. Ribokinase, EC 2.7.1.15
   ATP + D-Ribose => ADP + H+ + Alpha-D-Ribose 5-phosphate  (cytosol)
   Genes: rbsK [WP_039046380_1]

16. Phosphopentomutase, EC 5.4.2, 5.4.2.2, 5.4.2.7
   Alpha-D-Ribose 1-phosphate <=> Alpha-D-Ribose 5-phosphate  (cytosol)
   Genes: LPH35_RS08125 [WP_010862518_1] or WP_064977215.1

17. Diacetylchitobiose-6-phosphate hydrolase
   Diacetylchitobiose-6-phosphate + H2O => N-Acetyl-D-glucosamine + N-Acetyl-D-glucosamine 6-phosphate  (cytosol)

18. 2,4-dihydroxyhept-2-ene-1,7-dioic acid aldolase, EC 4.1.2.52
   2,4-Dihydroxyhept-2-enedioate => Pyruvate + Succinic semialdehyde  (cytosol)

19. Methylisocitrate lyase, EC 4.1.3.30
   Methylisocitrate <=> Pyruvate + Succinate  (cytosol)
   Genes: WP_064978463.1

20. D(-)-tartrate dehydratase, EC 4.2.1.81
   D-tartrate => H2O + Oxaloacetate  (cytosol)
   Genes: queD [WP_010861808_1]

21. 2-methylcitrate synthase, EC 2.3.3.5
   H2O + Oxaloacetate + Propanoyl-CoA => 2-Methylcitrate + Coenzyme A + H+  (cytosol)
   Genes: WP_082935504.1

22. 2-methylcitrate dehydratase, EC 4.2.1.79
   2-Methylcitrate => Cis-2-Methylaconitate + H2O  (cytosol)
   Genes: WP_064977713.1

23. 2-methylisocitrate dehydratase, EC 4.2.1.99
   Cis-2-Methylaconitate + H2O <=> Methylisocitrate  (cytosol)
   Genes: WP_064977177.1

24. Fatty acid oxidation (Butanoyl-CoA )
   Butanoyl-CoA + Flavin adenine dinucleotide oxidized + H2O + Nicotinamide adenine dinucleotide => Acetoacetyl-CoA + Flavin adenine dinucleotide reduced + H+ + Nicotinamide adenine dinucleotide - reduced  (cytosol)
   Genes: WP_064977228.1 and WP_064978366.1

25. L-fucose isomerase, EC 5.3.1.3
   L-Fucose <=> L-fuculose  (cytosol)
   Genes: WP_064977349.1

26. L-fuculokinase, EC 2.7.1.51
   ATP + L-fuculose => ADP + L-Fuculose 1-phosphate + H+  (cytosol)
   Genes: WP_064977350.1

27. L-fuculose 1-phosphate aldolase, EC 4.1.2.17
   L-Fuculose 1-phosphate <=> Dihydroxyacetone phosphate + L-Lactaldehyde  (cytosol)
   Genes: WP_064977348.1

28. Glycerol-3-phosphate dehydrogenase (NADP), EC 1.1.1.94
   Glycerol 3-phosphate + Nicotinamide adenine dinucleotide phosphate <=> Dihydroxyacetone phosphate + H+ + Nicotinamide adenine dinucleotide phosphate - reduced  (cytosol)
   Genes: WP_039046066.1

29. Tagatose-bisphosphate aldolase, EC 4.1.2.40
   D-Tagatose 1,6-biphosphate <=> Dihydroxyacetone phosphate + Glyceraldehyde 3-phosphate  (cytosol)

30. Lactaldehyde dehydrogenase, EC 1.2.1.22
   H2O + L-Lactaldehyde + Nicotinamide adenine dinucleotide => 2 H+ + L-Lactate + Nicotinamide adenine dinucleotide - reduced  (cytosol)
   Genes: WP_064977499.1

31. Beta-fructofuranosidase, EC 3.2.1.26
   H2O + Sucrose 6-phosphate => D-Fructose + D-Glucose 6-phosphate  (cytosol)

32. Hexokinase (D-fructose:ATP), EC 2.7.1.4
   ATP + D-Fructose => ADP + D-Fructose 6-phosphate + H+  (cytosol)

33. Fructose-1-phosphate kinase, EC 2.7.1.56
   ATP + D-Fructose 1-phosphate => ADP + D-Fructose 1,6-bisphosphate + H+  (cytosol)
   Genes: WP_064977831.1

34. Glycerol-2-phosphate phosphatase, EC 3.1.3.19
   Glycerol 2-phosphate + H2O => Glycerol + Phosphate  (cytosol)
   Genes: suhB [WP_010862440_1]

35. Glycerol kinase, EC 2.7.1.30
   ATP + Glycerol => ADP + Glycerol 3-phosphate + H+  (cytosol)
   Genes: glpK [WP_036770049_1]

36. Glycerol 2-phosphate phosphatase (periplasmic), EC 3.1.3.19
   Glycerol 2-phosphate + H2O => Glycerol + Phosphate  (periplasm)
   Genes: aphA [WP_010863830_1]

37. Galactokinase, EC 2.7.1.6
   ATP + D-Galactose <=> ADP + Alpha-D-Galactose 1-phosphate + H+  (cytosol)

38. UDPglucose--hexose-1-phosphate uridylyltransferase, EC 2.7.7.12
   Alpha-D-Galactose 1-phosphate + UDPglucose <=> D-Glucose 1-phosphate + UDPgalactose  (cytosol)

39. UDPglucose 4-epimerase, EC 5.1.3.2
   UDPglucose <=> UDPgalactose  (cytosol)
   Genes: WP_010864129.1 or pseB [WP_064977397_1]

40. Aldose-1-epimerase, EC 5.1.3.3
   Beta D-Galactose => D-Galactose  (periplasm)

41. Galactitol-1-phosphate dehydrogenase, EC 1.1.1.251, 1.1.1.
   Galactitol 1-phosphate + Nicotinamide adenine dinucleotide <=> H+ + Nicotinamide adenine dinucleotide - reduced + D-Tagatose 6-phosphate  (cytosol)

42. Phosphofructokinase, EC 2.7.1.56
   ATP + D-Tagatose 6-phosphate => ADP + H+ + D-Tagatose 1,6-biphosphate  (cytosol)
   Genes: pfkA [WP_010864884_1] or WP_064977689.1 or WP_064977831.1

43. Gluconokinase, EC 2.7.1.12
   ATP + D-Gluconate => 6-Phospho-D-gluconate + ADP + H+  (cytosol)
   Genes: LPH35_RS11850 [WP_010861856_1]

44. Hexokinase (D-mannose:ATP), EC 2.7.1.7
   ATP + D-Mannose => ADP + H+ + D-Mannose 6-phosphate  (cytosol)

45. Phosphomannomutase, EC 5.4.2.8
   D-Mannose 1-phosphate <=> D-Mannose 6-phosphate  (cytosol)
   Genes: LPH35_RS08125 [WP_010862518_1]

46. Hydroxypyruvate reductase (NADH), EC 1.1.1.81
   H+ + Hydroxypyruvate + Nicotinamide adenine dinucleotide - reduced => (R)-Glycerate + Nicotinamide adenine dinucleotide  (cytosol)
   Genes: WP_064977913.1

47. Ketoinositol reductase
   Myo-Inositol + Nicotinamide adenine dinucleotide phosphate <=> H+ + Nicotinamide adenine dinucleotide phosphate - reduced + 2-Inosose  (cytosol)
   Genes: WP_010862169.1

48. 2-O-alpha-mannosyl-6-phosphate-D-glycerate hydrolase, EC 3.2.1.170
   H2O + 2(alpha-D-Mannosyl-6-phosphate)-D-glycerate => (R)-Glycerate + D-Mannose 6-phosphate  (cytosol)

49. 2-Oxobutanoate formate lyase, EC 2.3.1.54
   2-Oxobutanoate + Coenzyme A => Formate + Propanoyl-CoA  (cytosol)
   Genes: grcA [WP_010864655_1] or (pflB [WP_010864064_1] and pflA [WP_010864065_1]) or (pflB [WP_010864064_1] and pflA [WP_010864065_1] and grcA [WP_010864655_1])

50. Phosphate acetyltransferase, EC 2.3.1.8
   Phosphate + Propanoyl-CoA => Coenzyme A + Propanoyl phosphate  (cytosol)
   Genes: WP_064977988.1

51. Propionate kinase, EC 2.7.2.15
   ADP + Propanoyl phosphate <=> ATP + Propionate (n-C3:0)  (cytosol)

52. Acetate-CoA ligase (ADP-forming), EC 6.2.1.13
   ATP + Coenzyme A + Propionate (n-C3:0) => ADP + Phosphate + Propanoyl-CoA  (cytosol)
   Genes: acs [WP_010864836_1]

53. Ring 1,2-phenylacetyl-CoA epoxidase (NADPH)
   H+ + Nicotinamide adenine dinucleotide phosphate - reduced + O2 + Phenylacetyl-CoA => H2O + Nicotinamide adenine dinucleotide phosphate + Ring 1,2-epoxyphenylacetyl-CoA  (cytosol)

54. Ring 1,2-epoxyphenylacetyl-CoA isomerase (oxepin-CoA forming)
   Ring 1,2-epoxyphenylacetyl-CoA <=> 2-oxepin-2(3H)-ylideneacetyl-CoA  (cytosol)
   Genes: WP_064978222.1

55. Oxepin-CoA hydrolase/ 3-oxo-5,6-dehydrosuberyl-CoA semialdehyde dehydrogenase (NADP+)
   2-oxepin-2(3H)-ylideneacetyl-CoA + 2 H2O + Nicotinamide adenine dinucleotide phosphate => 3-oxo-5,6-dehydrosuberyl-CoA + 2 H+ + Nicotinamide adenine dinucleotide phosphate - reduced  (cytosol)

56. 3-oxo-5,6-dehydrosuberyl-CoA thiolase, EC 2.3.1.223
   3-oxo-5,6-dehydrosuberyl-CoA + Coenzyme A => 2,3-dehydroadipyl-CoA + Acetyl-CoA  (cytosol)

57. 2,3-dehydroadipyl-CoA hydratase, EC 4.2.1.17
   2,3-dehydroadipyl-CoA + H2O <=> (3S)-3-Hydroxyadipyl-CoA  (cytosol)
   Genes: WP_064977419.1 or WP_064978222.1 or WP_064978366.1

58. 3-hydroxyadipyl-CoA dehydrogenase (NAD+), EC 1.1.1.35
   (3S)-3-Hydroxyadipyl-CoA + Nicotinamide adenine dinucleotide <=> H+ + Nicotinamide adenine dinucleotide - reduced + 3-Oxoadipyl-CoA  (cytosol)

59. Phosphoglycolate phosphatase, EC 3.1.3.18
   2-Phosphoglycolate + H2O => Glycolate + Phosphate  (cytosol)
   Genes: WP_010862769.1 or WP_010863624.1

60. Glycolate oxidase
   Glycolate + Ubiquinone-8 => Glyoxylate + Ubiquinol-8  (cytosol)

61. Phytase (periplasm)
   6 H2O + Myo-Inositol hexakisphosphate => Myo-Inositol + 6 Phosphate  (periplasm)
   Genes: WP_082935588.1

62. Phosphopentomutase 2 (deoxyribose), EC 5.4.2.7
   2-Deoxy-D-ribose 1-phosphate <=> 2-Deoxy-D-ribose 5-phosphate  (cytosol)
   Genes: WP_064977215.1

63. Deoxyribose-phosphate aldolase, EC 4.1.2.4
   2-Deoxy-D-ribose 5-phosphate => Acetaldehyde + Glyceraldehyde 3-phosphate  (cytosol)
   Genes: deoC [WP_010862479_1]

64. Ribose 5-phosphate phosphatase
   H2O + Alpha-D-Ribose 5-phosphate => Phosphate + D-Ribose  (periplasm)
   Genes: aphA [WP_010863830_1]

65. D Tagatose 1 phosphate kinase
   ATP + D-Tagatose-1-phosphate => ADP + H+ + D-Tagatose 1,6-biphosphate  (cytosol)
   Genes: WP_064977689.1

66. Trehalose-6-phosphate hydrolase, EC 3.2.1.93
   H2O + Alpha,alpha'-Trehalose 6-phosphate => D-Glucose 6-phosphate + D-Glucose  (cytosol)
   Genes: WP_064977785.1

67. Alpha,alpha-trehalase (periplasm), EC 3.2.1.28
   H2O + Trehalose => 2 D-Glucose  (periplasm)

68. UDP-N-acetyl-D-galactosamine pyrophosphohydrolase (periplasm), EC 3.6.1.45
   H2O + UDP-N-acetyl-D-galactosamine => N-Acetyl-D-galactosamine 1-phosphate + 2 H+ + UMP  (periplasm)
   Genes: ushA [WP_010862046_1]

69. UDP-N-acetyl-D-glucosamine pyrophosphohydrolase (periplasm), EC 3.6.1.45
   H2O + UDP-N-acetyl-D-glucosamine => N-Acetyl-D-glucosamine 1-phosphate + 2 H+ + UMP  (periplasm)
   Genes: ushA [WP_010862046_1]

70. UDPgalactose pyrophosphohydrolase, EC 3.6.1.45
   H2O + UDPgalactose => Alpha-D-Galactose 1-phosphate + 2 H+ + UMP  (periplasm)
   Genes: ushA [WP_010862046_1]

71. UDPglucose pyrophosphohydrolase, EC 3.6.1.9
   H2O + UDPglucose => D-Glucose 1-phosphate + 2 H+ + UMP  (periplasm)
   Genes: ushA [WP_010862046_1]

72. UDP-D-glucuronate pyrophosphohydrolase (periplasm)
   H2O + UDP-D-glucuronate => D-Glucuronate 1-phosphate + 2 H+ + UMP  (periplasm)
   Genes: ushA [WP_010862046_1]

73. Uridine hydrolase, EC 3.2.2.3
   H2O + Uridine => D-Ribose + Uracil  (cytosol)
   Genes: WP_064977464.1

Genes: WP_064978281.1, WP_047708690.1, WP_064978303.1, acs, WP_064977294.1, WP_064978061.1, WP_064977349.1, WP_064978096.1, WP_064977793.1, glrR, WP_064977630.1, WP_064978178.1, WP_064978311.1, WP_082935432.1, WP_064977464.1, WP_064977419.1, WP_064978222.1, WP_064978366.1, deoC, queD, WP_064977228.1, WP_064977350.1, WP_064977348.1, WP_064977831.1, suhB, aphA, WP_039046066.1, nagB, glpK, LPH35_RS11850, WP_064977913.1, WP_010862169.1, WP_064977499.1, WP_064977713.1, WP_064978463.1, WP_082935504.1, WP_064977177.1, grcA, pflB, pflA, pfkA, WP_064977689.1, WP_010862769.1, WP_010863624.1, LPH35_RS08125, pgm, WP_064978092.1, WP_082935588.1, WP_064977215.1, WP_064977988.1, rbsK, WP_064977785.1, ushA, WP_010864129.1, pseB

Subsystem: Alternate Carbon Metabolism